Path2Models BMID000000142173: genome-scale metabolic model of Riemerella anatipestifer RA-CH-2
Generated automatically from KEGG and MetaCyc with the SuBliMinaL Toolbox for the Path2Models project (PMID 24180668). The file also holds 688 placeholder transport steps without genes, one for each metabolite, which are not listed.

The model has 653 reactions, 1318 metabolites and 357 genes. Metabolites by compartment: intracellular 643, extracellular 642, biomass 33.
The model assigns no subsystems; reactions are grouped by the KEGG pathway of their KEGG reaction, so a group may be only a fragment of its pathway. Arrows are two-way because the pipeline did not curate directions.

Subsystems (reactions, genes):
- Purine metabolism: 75, 51
- Pyrimidine metabolism: 61, 38
- Fatty acid biosynthesis: 42, 15
- Glycolysis / Gluconeogenesis: 31, 24
- Phenylalanine, tyrosine and tryptophan biosynthesis: 28, 19
- Citrate cycle (TCA cycle): 25, 20
- Pyruvate metabolism: 24, 24
- Alanine, aspartate and glutamate metabolism: 24, 20
- One carbon pool by folate: 24, 14
- Carbon fixation pathways in prokaryotes: 22, 35
- Folate biosynthesis: 22, 12
- Aminoacyl-tRNA biosynthesis: 22, 22
- Cysteine and methionine metabolism: 21, 18
- Arginine and proline metabolism: 20, 14
- Carbon fixation in photosynthetic organisms: 19, 18
- Glycine, serine and threonine metabolism: 19, 22
- Methane metabolism: 18, 23
- Pentose phosphate pathway: 15, 12
- Valine, leucine and isoleucine degradation: 14, 15
- Ubiquinone and other terpenoid-quinone biosynthesis: 14, 11
- Pantothenate and CoA biosynthesis: 14, 9
- Peptidoglycan biosynthesis: 14, 10
- Amino sugar and nucleotide sugar metabolism: 13, 12
- Lysine biosynthesis: 13, 11
- Nicotinate and nicotinamide metabolism: 13, 9
- Biotin metabolism: 13, 8
- Fatty acid degradation: 12, 7
- Butanoate metabolism: 12, 16
- Lipopolysaccharide biosynthesis: 12, 12
- Porphyrin and chlorophyll metabolism: 12, 12
- Reactions with no subsystem: 11, 21
- Glyoxylate and dicarboxylate metabolism: 11, 11
- Terpenoid backbone biosynthesis: 11, 8
- Nitrogen metabolism: 11, 12
- Phenylalanine metabolism: 10, 8
- Riboflavin metabolism: 9, 5
- Fatty acid elongation: 8, 4
- Tyrosine metabolism: 8, 7
- Vitamin B6 metabolism: 8, 4
- Fructose and mannose metabolism: 7, 5
- Galactose metabolism: 7, 4
- Glycerophospholipid metabolism: 7, 5
- Valine, leucine and isoleucine biosynthesis: 7, 2
- Glutathione metabolism: 7, 5
- Thiamine metabolism: 7, 5
- Propanoate metabolism: 6, 8
- Lysine degradation: 6, 8
- Tryptophan metabolism: 6, 9
- D-Glutamine and D-glutamate metabolism: 6, 8
- Sulfur metabolism: 6, 5
- Selenocompound metabolism: 6, 7
- Starch and sucrose metabolism: 5, 5
- Biosynthesis of unsaturated fatty acids: 5, 6
- Cyanoamino acid metabolism: 5, 7
- Streptomycin biosynthesis: 5, 7
- Polyketide sugar unit biosynthesis: 4, 5
- Lipoic acid metabolism: 4, 2
- Synthesis and degradation of ketone bodies: 3, 4
- Benzoate degradation: 3, 4
- Taurine and hypotaurine metabolism: 3, 6
- Glucosinolate biosynthesis: 3, 2
- Arachidonic acid metabolism: 3, 2
- Phenylpropanoid biosynthesis: 3, 1
- Inositol phosphate metabolism: 2, 2
- Pentose and glucuronate interconversions: 2, 2
- Ascorbate and aldarate metabolism: 2, 2
- Styrene degradation: 2, 2
- Novobiocin biosynthesis: 2, 4
- Isoquinoline alkaloid biosynthesis: 2, 3
- Tropane, piperidine and pyridine alkaloid biosynthesis: 2, 3
- beta-Alanine metabolism: 2, 2
- Phosphonate and phosphinate metabolism: 2, 2
- D-Alanine metabolism: 2, 2
- Aminobenzoate degradation: 2, 4
- Biosynthesis of siderophore group nonribosomal peptides: 1, 1
- Atrazine degradation: 1, 3
- Caprolactam degradation: 1, 1
- Benzoxazinoid biosynthesis: 1, 1
- Butirosin and neomycin biosynthesis: 1, 2
- Biosynthesis of vancomycin group antibiotics: 1, 1
- Glycerolipid metabolism: 1, 1
- Tetracycline biosynthesis: 1, 4
- Aflatoxin biosynthesis: 1, 4
- Zeatin biosynthesis: 1, 1
- N-Glycan biosynthesis: 1, 2
- Biosynthesis of ansamycins: 1, 2
- Geraniol degradation: 1, 1

Biomass reaction BIOMASS_REACTION: glycine + L-tyrosine zwitterion + L-aspartate(1-) + L-lysinium(1+) + L-threonine zwitterion + L-isoleucine zwitterion + L-leucine zwitterion + L-valine zwitterion + L-argininium(1+) + L-asparagine zwitterion + glutamate(1-) + L-glutamine zwitterion + L-proline + L-histidine zwitterion + L-alanine zwitterion + L-serine + L-cysteine zwitterion + L-methionine zwitterion + L-phenylalanine + L-tryptophan zwitterion + AMP + GMP(3-) + CMP + UMP(2-) + dAMP + dGMP(2-) + dCMP(2-) + dTMP + glycogen + ATP => ADP + phosphate + biomass